Gut microbiome atlas model msp_0230: Fatty acid elongation
Organism: Alistipes inops == Tidjanibacter massiliensis (metagenomic species pangenome msp_0230)
14 reactions.
The model file names no subsystems; reactions are grouped by the subsystem or pathway that their identifiers have in BiGG, VMH, KEGG or MetaCyc, so a group may be only a fragment of its pathway.

- (S)-3-Hydroxydodecanoyl-CoA ⇌ H2O + (2E)-Dodecenoyl-CoA in the cytosol. (S)-3-Hydroxydodecanoyl-CoA hydro-lyase (EC 4.2.1.17, 4.2.1.74), no gene assigned.
- NAD + (S)-3-Hydroxyhexadecanoyl-CoA ⇌ NADH + H+ + 3-Oxopalmitoyl-CoA in the cytosol. (S)-3-Hydroxyhexadecanoyl-CoA:NAD+ oxidoreductase (EC 1.1.1.35, 1.1.1.211), no gene assigned.
- (S)-3-Hydroxyhexadecanoyl-CoA ⇌ H2O + (2E)-Hexadecenoyl-CoA in the cytosol. (S)-3-Hydroxyhexadecanoyl-CoA hydro-lyase (EC 4.2.1.17, 4.2.1.74), no gene assigned.
- (S)-3-Hydroxytetradecanoyl-CoA ⇌ H2O + (2E)-Tetradecenoyl-CoA in the cytosol. (S)-3-Hydroxytetradecanoyl-CoA hydro-lyase (EC 4.2.1.17, 4.2.1.74), no gene assigned.
- NAD + (S)-3-Hydroxydodecanoyl-CoA ⇌ NADH + H+ + 3-Oxododecanoyl-CoA in the cytosol. (S)-3-Hydroxydodecanoyl-CoA:NAD+ oxidoreductase (EC 1.1.1.35, 1.1.1.211), no gene assigned.
- NADH + H+ + 3-Oxodecanoyl-CoA → NAD + (S)-Hydroxydecanoyl-CoA in the cytosol. (S)-Hydroxydecanoyl-CoA:NAD+ oxidoreductase (EC 1.1.1.35, 1.1.1.211), no gene assigned.
- (S)-Hydroxydecanoyl-CoA ⇌ H2O + (2E)-Decenoyl-CoA in the cytosol. (S)-Hydroxydecanoyl-CoA hydro-lyase (EC 4.2.1.17, 4.2.1.74), no gene assigned.
- NADH + H+ + 3-Oxooctanoyl-CoA → NAD + (S)-Hydroxyoctanoyl-CoA in the cytosol. (S)-Hydroxyoctanoyl-CoA:NAD+ oxidoreductase (EC 1.1.1.35, 1.1.1.211), no gene assigned.
- (S)-Hydroxyoctanoyl-CoA ⇌ H2O + (2E)-Octenoyl-CoA in the cytosol. (S)-Hydroxyoctanoyl-CoA hydro-lyase (EC 4.2.1.17, 4.2.1.74), no gene assigned.
- NADH + H+ + 3-Oxohexanoyl-CoA → NAD + (S)-Hydroxyhexanoyl-CoA in the cytosol. (S)-Hydroxyhexanoyl-CoA:NAD+ oxidoreductase (EC 1.1.1.35, 1.1.1.211), no gene assigned.
- (S)-Hydroxyhexanoyl-CoA ⇌ H2O + (2E)-Hexenoyl-CoA in the cytosol. (S)-Hydroxyhexanoyl-CoA hydro-lyase (EC 4.2.1.17, 4.2.1.74), no gene assigned.
- NADH + H+ + 3-Oxoacyl-CoA → NAD + (S)-3-Hydroxyacyl-CoA in the cytosol. (3S)-3-Hydroxyacyl-CoA:NAD+ oxidoreductase (EC 1.1.1.35, 1.1.1.211), no gene assigned.
- (S)-3-Hydroxyacyl-CoA ⇌ H2O + trans-2-Enoyl-CoA in the cytosol. (3S)-3-Hydroxyacyl-CoA hydro-lyase (EC 4.2.1.17, 4.2.1.74), no gene assigned.
- NAD + (S)-3-Hydroxytetradecanoyl-CoA ⇌ NADH + H+ + 3-Oxotetradecanoyl-CoA in the cytosol. (S)-3-Hydroxytetradecanoyl-CoA:NAD+ oxidoreductase (EC 1.1.1.35, 1.1.1.211), no gene assigned.